akk_GCF_018847155.1 (Zhangjyfree/fast-mic-manuscript): acrylonitrile degradation I
Organism: an organism or community that the file does not name
7 reactions and 1 gene.

1. Acetamide amidohydrolase, EC 3.5.1.4
   H2O + Acetamide => NH3 + Acetate  (cytosol)
   Genes: NZ_CP072024_1_1961

2. 2-phenylacetamide amidohydrolase, EC 3.5.1.4
   H2O + H+ + 2-Phenylacetamide => NH3 + PACT  (cytosol)
   Genes: NZ_CP072024_1_1961

3. Indole-3-acetamide amidohydrolase, EC 3.5.1.4
   H2O + Indole-3-acetamide => NH3 + Indoleacetate  (cytosol)
   Genes: NZ_CP072024_1_1961

4. 4-Guanidinobutanamide amidohydrolase, EC 3.5.1.4
   H2O + 4-Guanidinobutanamide => NH3 + 4-Guanidinobutanoate  (cytosol)
   Genes: NZ_CP072024_1_1961

5. AMID5, EC 3.5.1.4
   H2O + Acrylamide => NH3 + Acrylate  (cytosol)
   Genes: NZ_CP072024_1_1961

6. Acylamide aminohydrolase, EC 3.5.1.4
   H2O + Benzamide => NH3 + Benzoate  (cytosol)
   Genes: NZ_CP072024_1_1961

7. Monocarboxylic acid amide amidohydrolase, EC 3.5.1.4
   H2O + Monocarboxylic acid amide => NH3 + Carboxylic acid  (cytosol)
   Genes: NZ_CP072024_1_1961